Pantothenate and CoA biosynthesis - Acinetobacter baumannii AB0057
KEGG pathway abn00770
Organism: Acinetobacter baumannii AB0057 (Prokaryotes > Bacteria > other Gammaproteobacteria > Acinetobacter)
The steps and any description are KEGG's general ones. This genome's genes are matched to them by orthology.
Class: Metabolism > Metabolism of cofactors and vitamins

[Coenzyme A biosynthesis, pantothenate => CoA (module M00120, complete in this genome)]
Step 1: Pantothenate => D-4'-Phosphopantothenate. ATP + Pantothenate <=> ADP + D-4'-Phosphopantothenate (R03018, EC 2.7.1.33). Catalysed by type III pantothenate kinase: AB57_0845.
Step 2: D-4'-Phosphopantothenate => (R)-4'-Phosphopantothenoyl-L-cysteine. CTP + D-4'-Phosphopantothenate + L-Cysteine <=> CMP + Diphosphate + (R)-4'-Phosphopantothenoyl-L-cysteine (R04231, EC 6.3.2.5). Catalysed by phosphopantothenoylcysteine decarboxylase / phosphopantothenate---cysteine ligase: AB57_3419.
Step 3: (R)-4'-Phosphopantothenoyl-L-cysteine => Pantetheine 4'-phosphate. (R)-4'-Phosphopantothenoyl-L-cysteine <=> Pantetheine 4'-phosphate + CO2 (R03269, EC 4.1.1.36). Catalysed by phosphopantothenoylcysteine decarboxylase / phosphopantothenate---cysteine ligase: AB57_3419.
Step 4: Pantetheine 4'-phosphate <=> Dephospho-CoA. ATP + Pantetheine 4'-phosphate <=> Diphosphate + Dephospho-CoA (R03035, EC 2.7.7.3). Catalysed by pantetheine-phosphate adenylyltransferase: AB57_0893.
Step 5: Dephospho-CoA => CoA. ATP + Dephospho-CoA <=> ADP + CoA (R00130, EC 2.7.1.24). Catalysed by dephospho-CoA kinase: AB57_0406.

[Pantothenate biosynthesis, valine/L-aspartate => pantothenate (module M00119, partly present)]
Step 1: L-Valine <=> 3-Methyl-2-oxobutanoic acid. L-Valine + 2-Oxoglutarate <=> 3-Methyl-2-oxobutanoic acid + L-Glutamate (R01214, EC 2.6.1.42). Catalysed by branched-chain amino acid aminotransferase: AB57_3409.
Step 2: 3-Methyl-2-oxobutanoic acid => 2-Dehydropantoate. 5,10-Methylenetetrahydrofolate + 3-Methyl-2-oxobutanoic acid + H2O <=> Tetrahydrofolate + 2-Dehydropantoate (R01226, EC 2.1.2.11). Catalysed by 3-methyl-2-oxobutanoate hydroxymethyltransferase: AB57_0689.
Step 3: 2-Dehydropantoate <=> (R)-Pantoate. Reaction R02472. No gene is listed for this step.
Step 4: New starting compound: L-Aspartate => beta-Alanine. L-Aspartate <=> beta-Alanine + CO2 (R00489, EC 4.1.1.11). Catalysed by aspartate 1-decarboxylase: AB57_0879.
Step 5: (R)-Pantoate + beta-Alanine => Pantothenate. ATP + (R)-Pantoate + beta-Alanine <=> AMP + Diphosphate + Pantothenate (R02473, EC 6.3.2.1). Catalysed by pantoate--beta-alanine ligase: AB57_0690.

[Further reactions]
* 3-Aminopropanal => beta-Alanine. 3-Aminopropanal + NAD+ + H2O <=> beta-Alanine + NADH + H+ (R00904, EC 1.2.1.3). Catalysed by aldehyde dehydrogenase (NAD+): AB57_2840.
* Pantetheine 4'-phosphate <=> Dephospho-CoA. Dephospho-CoA + H2O <=> Pantetheine 4'-phosphate + AMP (R03036, EC 3.6.1.9). Catalysed by nucleoside triphosphate diphosphatase: AB57_0685.
* CoA + Apo-[acyl-carrier protein] => Acyl-carrier protein + Adenosine 3',5'-bisphosphate. CoA + Apo-[acyl-carrier protein] <=> Adenosine 3',5'-bisphosphate + Acyl-carrier protein (R01625, EC 2.7.8.-). Catalysed by 4'-phosphopantetheinyl transferase: AB57_0609, AB57_0161.
* Pyruvate => (S)-2-Acetolactate. (S)-2-Acetolactate + CO2 <=> 2 Pyruvate (R00226, EC 2.2.1.6). Catalysed by acetolactate synthase I/II/III large subunit: AB57_0624, AB57_1033; acetolactate synthase I/III small subunit: AB57_0625.
* (S)-2-Acetolactate => (R)-2,3-Dihydroxy-3-methylbutanoate. (R)-2,3-Dihydroxy-3-methylbutanoate + NADP+ <=> (S)-2-Acetolactate + NADPH + H+ (R04439, EC 1.1.1.86). Catalysed by ketol-acid reductoisomerase: AB57_0626.
* (R)-2,3-Dihydroxy-3-methylbutanoate => 3-Methyl-2-oxobutanoic acid. (R)-2,3-Dihydroxy-3-methylbutanoate <=> 3-Methyl-2-oxobutanoic acid + H2O (R04441, EC 4.2.1.9). Catalysed by dihydroxy-acid dehydratase: AB57_3911.
* Pantetheine => Pantetheine 4'-phosphate. ATP + Pantetheine <=> ADP + Pantetheine 4'-phosphate (R02971, EC 2.7.1.33). Catalysed by type III pantothenate kinase: AB57_0845.
* N-((R)-Pantothenoyl)-L-cysteine => (R)-4'-Phosphopantothenoyl-L-cysteine. ATP + N-((R)-Pantothenoyl)-L-cysteine <=> ADP + (R)-4'-Phosphopantothenoyl-L-cysteine (R04391, EC 2.7.1.33). Catalysed by type III pantothenate kinase: AB57_0845.

[Modules complete in this genome]
* Valine/isoleucine biosynthesis, pyruvate => valine / 2-oxobutanoate => isoleucine (M00019)
* Coenzyme A biosynthesis, pantothenate => CoA (M00120)
